Sulfur metabolism in Streptomyces bingchenggensis (strain BCW-1)
Subsystem of Path2Models BMID000000140313, a genome-scale metabolic model of Streptomyces bingchenggensis (strain BCW-1). It holds 15 reactions and 28 genes.
The model assigns no subsystems; reactions are grouped by the KEGG pathway of their KEGG reaction, so a group may be only a fragment of its pathway. Arrows are two-way because the pipeline did not curate directions.

reaction | equation | compartment | EC | gene rule | PMID
MNXR30965_i: O3-acetyl-L-serine:hydrogen-sulfide 2-amino-2-carboxyethyltransferase | acetate + L-cysteine zwitterion <=> O-acetyl-L-serine zwitterion + hydrogen sulfide | intracellular | 2.5.1.47, 2.5.1.49, 2.5.1.65, 4.2.99.8 | SBI_00132 or SBI_00304 or SBI_01118 or SBI_06058 or SBI_06684 or SBI_06801 or MetaCyc_GHKA_132_MONOMER or MetaCyc_GHKA_305_MONOMER or MetaCyc_GHKA_1119_MONOMER or MetaCyc_GHKA_2248_MONOMER or MetaCyc_GHKA_6115_MONOMER or MetaCyc_GHKA_6748_MONOMER or MetaCyc_GHKA_6867_MONOMER | -
MNXR4808_i: acetyl-CoA:L-serine O-acetyltransferase | CoA + O-acetyl-L-serine zwitterion <=> acetyl-CoA(4-) + L-serine | intracellular | 2.3.1.30 | - | -
MNXR56739_i: Hydrogen-sulfide:ferredoxin oxidoreductase | 8 H(+) + 3 reduced ferredoxin + HSO(3)(-) <=> 3 oxidized ferredoxin + 3 H2O + hydrogen sulfide | intracellular | 1.8.7.1 | SBI_03010 or MetaCyc_GHKA_3023_MONOMER | -
MNXR32737_i: hydrogen-sulfide:NADP+ oxidoreductase | 3 H2O + 3 NADP(+) + hydrogen sulfide <=> 3 H(+) + 3 NADPH + HSO(3)(-) | intracellular | 1.8.1.2, 1.8.2.2 | SBI_03010 or MetaCyc_GHKA_3023_MONOMER | -
MNXR4987_i: Taurine, 2-oxoglutarate:O2 oxidoreductase (sulfite-forming) | CO(2) + ammonioacetaldehyde + succinate(2-) + HSO(3)(-) <=> 2-oxoglutarate + taurine + dioxygen | intracellular | 1.14.11.17 | SBI_02989 or SBI_09677 or MetaCyc_GHKA_3002_MONOMER | -
MNXR8938_i: methanesulfonate,NADH:oxygen oxidoreductase | H2O + formaldehyde + NAD(+) + HSO(3)(-) <=> H(+) + NADH(2-) + methanesulfonate + dioxygen | intracellular | 1.14.13.111 | MetaCyc_GHKA_1015_MONOMER | -
MNXR60372_i: alkanesulfonate, reduced-FMN:oxygen oxidoreductase | 2 H(+) + H2O + aldehyde + flavin mononucleotide + HSO(3)(-) <=> FMNH2 + dioxygen + an alkanesulfonate | intracellular | 1.14.14.5 | MetaCyc_GHKA_1015_MONOMER | -
MNXR4102_i: adenosine 3',5'-bisphosphate,sulfite:oxidized-thioredoxin oxidoreductase (3'-phosphoadenosine-5'-phosphosulfate -forming) | H(+) + thioredoxin disulfide + adenosine 3',5'-bisphosphate + HSO(3)(-) <=> thioredoxin + 3'-phosphoadenosine-5'-phosphosulfate | intracellular | 1.8.4.8 | SBI_03012 or MetaCyc_GHKA_3023_MONOMER or MetaCyc_GHKA_3025_MONOMER | -
MNXR513_i: ATP:adenylylsulfate 3'-phosphotransferase | H(+) + 3'-phosphoadenosine-5'-phosphosulfate + ADP <=> adenosine 5'-phosphosulfate + ATP | intracellular | 2.7.1.25 | SBI_03013 or MetaCyc_GHKA_3026_MONOMER | -
MNXR4764_i: ATP:sulfate adenylyltransferase | H(+) + ATP + sulfate <=> diphosphate(3-) + adenosine 5'-phosphosulfate | intracellular | 2.7.7.4 | SBI_03014 or MetaCyc_GHKA_3027_MONOMER or MetaCyc_GHKA_3028_MONOMER | -
MNXR966_i: 3'-Phospho-5'-adenylyl sulfate 3'-phosphohydrolase | H2O + 3'-phosphoadenosine-5'-phosphosulfate <=> adenosine 5'-phosphosulfate + phosphate | intracellular | 3.1.3.7 | SBI_03013 | -
MNXR4859_i: ADP:sulfate adenylyltransferase | H(+) + sulfate + ADP <=> adenosine 5'-phosphosulfate + phosphate | intracellular | 2.7.7.5 | SBI_03014 | -
MNXR5457_i: Adenylylsulfate sulfohydrolase | H2O + adenosine 5'-phosphosulfate <=> 2 H(+) + AMP + sulfate | intracellular | 3.6.2.1 | SBI_03014 | -
MNXR56720_i: hydrogen-sulfide:acceptor oxidoreductase | 3 H2O + hydrogen sulfide + an oxidized electron acceptor <=> 6 H(+) + AH2 + HSO(3)(-) | intracellular | 1.8.99.1 | SBI_03010 or MetaCyc_GHKA_3023_MONOMER | -
MNXR1326_i: thiosulfate:cyanide sulfurtranserase | H(+) + hydrogen cyanide + trioxidosulfanidosulfate(1-) <=> H(+) + isothiocyanic acid + HSO(3)(-) | intracellular | 2.8.1.1 | MetaCyc_GHKA_3288_MONOMER or MetaCyc_GHKA_5088_MONOMER | -